Carbon metabolism - Natrarchaeobaculum sulfurireducens AArc-Mg
KEGG pathway nag01200
Organism: Natrarchaeobaculum sulfurireducens AArc-Mg (Prokaryotes > Archaea > Methanobacteriota > Natrarchaeobaculum)
The steps and any description are KEGG's general ones. This genome's genes are matched to them by orthology.
Class: Pathway map

Carbon metabolism is the most basic aspect of life. This map presents an overall view of central carbon metabolism, where the number of carbons is shown for each compound denoted by a circle, excluding a cofactor (CoA, CoM, THF, or THMPT) that is replaced by an asterisk. The map contains carbon utilization pathways of glycolysis (map00010), pentose phosphate pathway (map00030), and citrate cycle (map00020), and six known carbon fixation pathways (map00710 and map00720) as well as some pathways of methane metabolism (map00680). The six carbon fixation pathways are: (1) reductive pentose phosphate cycle (Calvin cycle) in plants and cyanobacteria that perform oxygenic photosynthesis, (2) reductive citrate cycle in photosynthetic green sulfur bacteria and some chemolithoautotrophs, (3) 3-hydroxypropionate bi-cycle in photosynthetic green nonsulfur bacteria, two variants of 4-hydroxybutyrate pathways in Crenarchaeota called (4) hydroxypropionate-hydroxybutyrate cycle and (5) dicarboxylate-hydroxybutyrate cycle, and (6) reductive acetyl-CoA pathway in methanogenic bacteria.

[Glycolysis (Embden-Meyerhof pathway), glucose => pyruvate (module M00001, complete in this genome)]
1. alpha-D-Glucose => alpha-D-Glucose 6-phosphate. ATP + alpha-D-Glucose <=> ADP + alpha-D-Glucose 6-phosphate (R01786, EC 2.7.1.2). Catalysed by glucokinase: AArcMg_1754. Alternatively: alpha-D-Glucose + ADP <=> alpha-D-Glucose 6-phosphate + AMP (R09085, EC 2.7.1.147). Catalysed by ADP-dependent phosphofructokinase/glucokinase: AArcMg_1072.
2. alpha-D-Glucose 6-phosphate <=> D-Fructose 6-phosphate (R13199, EC 5.3.1.9). Catalysed by glucose-6-phosphate isomerase: AArcMg_0644.
3. D-Fructose 6-phosphate => D-Fructose 1,6-bisphosphate. ADP + D-Fructose 6-phosphate <=> AMP + D-Fructose 1,6-bisphosphate (R05805, EC 2.7.1.146). Catalysed by ADP-dependent phosphofructokinase/glucokinase: AArcMg_1072.
4. D-Fructose 1,6-bisphosphate <=> Glycerone phosphate + D-Glyceraldehyde 3-phosphate (R01068, EC 4.1.2.13). Catalysed by fructose-bisphosphate aldolase, class I: AArcMg_1070; fructose-bisphosphate aldolase / 2-amino-3,7-dideoxy-D-threo-hept-6-ulosonate synthase: AArcMg_1455.
5. Glycerone phosphate <=> D-Glyceraldehyde 3-phosphate. D-Glyceraldehyde 3-phosphate <=> Glycerone phosphate (R01015, EC 5.3.1.1). Catalysed by triosephosphate isomerase (TIM): AArcMg_2250, AArcMg_2995.
6. D-Glyceraldehyde 3-phosphate <=> 3-Phospho-D-glyceroyl phosphate. D-Glyceraldehyde 3-phosphate + Orthophosphate + NAD+ <=> 3-Phospho-D-glyceroyl phosphate + NADH + H+ (R01061, EC 1.2.1.12, 1.2.1.59). Catalysed by glyceraldehyde 3-phosphate dehydrogenase (phosphorylating): AArcMg_1075; glyceraldehyde-3-phosphate dehydrogenase (NAD(P)+) (phosphorylating): AArcMg_3369. Alternatively: D-Glyceraldehyde 3-phosphate + Orthophosphate + NADP+ <=> 3-Phospho-D-glyceroyl phosphate + NADPH + H+ (R01063, EC 1.2.1.59). Catalysed by glyceraldehyde-3-phosphate dehydrogenase (NAD(P)+) (phosphorylating): AArcMg_3369.
7. 3-Phospho-D-glyceroyl phosphate <=> 3-Phospho-D-glycerate. ATP + 3-Phospho-D-glycerate <=> ADP + 3-Phospho-D-glyceroyl phosphate (R01512, EC 2.7.2.3). Catalysed by phosphoglycerate kinase: AArcMg_1076, AArcMg_1654.
8. 3-Phospho-D-glycerate <=> 2-Phospho-D-glycerate. 2-Phospho-D-glycerate <=> 3-Phospho-D-glycerate (R01518, EC 5.4.2.12). Catalysed by 2,3-bisphosphoglycerate-independent phosphoglycerate mutase: AArcMg_3231.
9. 2-Phospho-D-glycerate <=> Phosphoenolpyruvate. 2-Phospho-D-glycerate <=> Phosphoenolpyruvate + H2O (R00658, EC 4.2.1.11). Catalysed by enolase 1/2/3: AArcMg_2061.
10. Phosphoenolpyruvate => Pyruvate. ATP + Pyruvate <=> ADP + Phosphoenolpyruvate (R00200, EC 2.7.1.40). Catalysed by pyruvate kinase: AArcMg_0876.

[Citrate cycle (TCA cycle, Krebs cycle) (module M00009, complete in this genome)]
1. Acetyl-CoA + Oxaloacetate <=> Citrate. Citrate + CoA <=> Acetyl-CoA + H2O + Oxaloacetate (R00351, EC 2.3.3.1). Catalysed by citrate synthase: AArcMg_2950.
2. Citrate => Isocitrate. Citrate <=> cis-Aconitate + H2O (R01325, EC 4.2.1.3). Catalysed by aconitate hydratase: AArcMg_1683, AArcMg_2929. Then: Isocitrate <=> cis-Aconitate + H2O (R01900, EC 4.2.1.3). Catalysed by aconitate hydratase: AArcMg_1683, AArcMg_2929. Alternatively: Citrate <=> Isocitrate (R01324, EC 4.2.1.3). Catalysed by aconitate hydratase: AArcMg_1683, AArcMg_2929.
3. Isocitrate => 2-Oxoglutarate. Isocitrate + NADP+ <=> Oxalosuccinate + NADPH + H+ (R01899, EC 1.1.1.42). Catalysed by isocitrate dehydrogenase: AArcMg_3181. Then: Oxalosuccinate <=> 2-Oxoglutarate + CO2 (R00268, EC 1.1.1.42). Catalysed by isocitrate dehydrogenase: AArcMg_3181. Alternatively: Isocitrate + NADP+ <=> 2-Oxoglutarate + CO2 + NADPH + H+ (R00267, EC 1.1.1.42). Catalysed by isocitrate dehydrogenase: AArcMg_3181.
4. 2-Oxoglutarate + Enzyme N6-(lipoyl)lysine => [Dihydrolipoyllysine-residue succinyltransferase] S-succinyldihydrolipoyllysine. Reaction R00621 then R03316 or R01700. No gene is listed for this step.
5. [Dihydrolipoyllysine-residue succinyltransferase] S-succinyldihydrolipoyllysine => Succinyl-CoA + Enzyme N6-(dihydrolipoyl)lysine. Reaction R02570. No gene is listed for this step.
6. Enzyme N6-(dihydrolipoyl)lysine => Enzyme N6-(lipoyl)lysine. Enzyme N6-(dihydrolipoyl)lysine + NAD+ <=> Enzyme N6-(lipoyl)lysine + NADH + H+ (R07618, EC 1.8.1.4). Catalysed by dihydrolipoyl dehydrogenase: AArcMg_3442.
Alternative to steps 4-5: 2-Oxoglutarate <=> Succinyl-CoA. 2 Reduced ferredoxin + Succinyl-CoA + CO2 + 2 H+ <=> 2 Oxidized ferredoxin + 2-Oxoglutarate + CoA (R01197, EC 1.2.7.11, 1.2.7.3). Catalysed by 2-oxoglutarate/2-oxoacid ferredoxin oxidoreductase subunit alpha: AArcMg_2035; 2-oxoglutarate/2-oxoacid ferredoxin oxidoreductase subunit beta: AArcMg_2036.
7. Succinyl-CoA <=> Succinate. ATP + Succinate + CoA <=> ADP + Orthophosphate + Succinyl-CoA (R00405, EC 6.2.1.5). Catalysed by succinyl-CoA synthetase alpha subunit: AArcMg_2449; succinyl-CoA synthetase beta subunit: AArcMg_2450.
8. Succinate <=> Fumarate. Quinone + Succinate <=> Hydroquinone + Fumarate (R02164, EC 1.3.5.1). Catalysed by succinate dehydrogenase flavoprotein subunit: AArcMg_1333, AArcMg_1343, AArcMg_3361; succinate dehydrogenase iron-sulfur subunit: AArcMg_1342; succinate dehydrogenase cytochrome b subunit: AArcMg_1340; succinate dehydrogenase membrane anchor subunit: AArcMg_1341.
9. Fumarate <=> (S)-Malate. (S)-Malate <=> Fumarate + H2O (R01082, EC 4.2.1.2). Catalysed by fumarate hydratase, class II: AArcMg_1904.
10. (S)-Malate <=> Oxaloacetate. (S)-Malate + NAD+ <=> Oxaloacetate + NADH + H+ (R00342, EC 1.1.1.37). Catalysed by malate dehydrogenase: AArcMg_0044.

[Semi-phosphorylative Entner-Doudoroff pathway, gluconate => glycerate-3P (module M00308, complete in this genome)]
1. D-Gluconic acid => 2-Dehydro-3-deoxy-D-gluconate. D-Gluconic acid <=> 2-Dehydro-3-deoxy-D-gluconate + H2O (R01538, EC 4.2.1.140). Catalysed by gluconate/galactonate dehydratase: AArcMg_3063.
2. 2-Dehydro-3-deoxy-D-gluconate => 2-Dehydro-3-deoxy-6-phospho-D-gluconate. ATP + 2-Dehydro-3-deoxy-D-gluconate <=> ADP + 2-Dehydro-3-deoxy-6-phospho-D-gluconate (R01541, EC 2.7.1.45). Catalysed by 2-dehydro-3-deoxygluconokinase: AArcMg_2969.
3. 2-Dehydro-3-deoxy-6-phospho-D-gluconate <=> D-Glyceraldehyde 3-phosphate + Pyruvate (R05605, EC 4.1.2.14). Catalysed by 2-dehydro-3-deoxyphosphogluconate aldolase / (4S)-4-hydroxy-2-oxoglutarate aldolase: AArcMg_3061.
4. D-Glyceraldehyde 3-phosphate <=> 3-Phospho-D-glyceroyl phosphate. Reaction R01061 (AArcMg_1075, AArcMg_3369), as in step 6 of module M00001. Alternatively: Reaction R01063 (AArcMg_3369), as in step 6 of module M00001.
5. 3-Phospho-D-glyceroyl phosphate <=> 3-Phospho-D-glycerate. Reaction R01512 (AArcMg_1076, AArcMg_1654), as in step 7 of module M00001.

[Glycine cleavage system (module M00621, complete in this genome)]
1. Glycine + Lipoylprotein <=> [Protein]-S8-aminomethyldihydrolipoyllysine + CO2 (R03425, EC 1.4.4.2). Catalysed by glycine cleavage system P protein (glycine dehydrogenase) subunit 1: AArcMg_2421; glycine cleavage system P protein (glycine dehydrogenase) subunit 2: AArcMg_2420.
2. [Protein]-S8-aminomethyldihydrolipoyllysine + Tetrahydrofolate <=> Dihydrolipoylprotein + 5,10-Methylenetetrahydrofolate + Ammonia (R04125, EC 2.1.2.10). Catalysed by glycine cleavage system T protein (aminomethyltransferase): AArcMg_0401, AArcMg_2432.
3. Dihydrolipoylprotein => Lipoylprotein. Dihydrolipoylprotein + NAD+ <=> Lipoylprotein + NADH + H+ (R03815, EC 1.8.1.4). Catalysed by dihydrolipoyl dehydrogenase: AArcMg_3442.
4. From the substrate of step 2: Glycine + Tetrahydrofolate => Ammonia + 5,10-Methylenetetrahydrofolate. Glycine + Tetrahydrofolate + NAD+ <=> 5,10-Methylenetetrahydrofolate + Ammonia + CO2 + NADH + H+ (R01221, EC 1.4.1.27). Catalysed by glycine cleavage system P protein (glycine dehydrogenase) subunit 1: AArcMg_2421; glycine cleavage system P protein (glycine dehydrogenase) subunit 2: AArcMg_2420; dihydrolipoyl dehydrogenase: AArcMg_3442; glycine cleavage system T protein (aminomethyltransferase): AArcMg_0401, AArcMg_2432; glycine cleavage system H protein: AArcMg_2433.

[Propanoyl-CoA metabolism, propanoyl-CoA => succinyl-CoA (module M00741, complete in this genome)]
1. Propanoyl-CoA => (S)-Methylmalonyl-CoA. ATP + Propanoyl-CoA + HCO3- <=> ADP + Orthophosphate + (S)-Methylmalonyl-CoA (R01859, EC 6.4.1.3). Catalysed by acetyl-CoA/propionyl-CoA/long-chain acyl-CoA carboxylase, biotin carboxylase, biotin carboxyl carrier protein: AArcMg_1306; acetyl-CoA/propionyl-CoA carboxylase carboxyl transferase subunit: AArcMg_1304; acetyl-CoA/propionyl-CoA carboxylase, PccX subunit: AArcMg_1305.
2. (S)-Methylmalonyl-CoA => (R)-Methylmalonyl-CoA. (R)-Methylmalonyl-CoA <=> (S)-Methylmalonyl-CoA (R02765, EC 5.1.99.1). Catalysed by methylmalonyl-CoA/ethylmalonyl-CoA epimerase: AArcMg_2003.
3. (R)-Methylmalonyl-CoA <=> Succinyl-CoA (R00833, EC 5.4.99.2). Catalysed by methylmalonyl-CoA mutase, N-terminal domain: AArcMg_2000, AArcMg_3049; methylmalonyl-CoA mutase, C-terminal domain: AArcMg_0991, AArcMg_3051.

[Cysteine biosynthesis, serine => cysteine (module M00021, complete in this genome)]
1. L-Serine => O-Acetyl-L-serine. L-Serine + Acetyl-CoA <=> O-Acetyl-L-serine + CoA (R00586, EC 2.3.1.30). Catalysed by serine O-acetyltransferase: AArcMg_0028, AArcMg_0478.
2. O-Acetyl-L-serine + Hydrogen sulfide => L-Cysteine. O-Acetyl-L-serine + Hydrogen sulfide <=> L-Cysteine + Acetate (R00897, EC 2.5.1.47). Catalysed by cysteine synthase: AArcMg_1690.

[Dicarboxylate-hydroxybutyrate cycle (module M00374, partly present)]
1. Acetyl-CoA <=> Pyruvate. 2 Reduced ferredoxin + Acetyl-CoA + CO2 + 2 H+ <=> 2 Oxidized ferredoxin + Pyruvate + CoA (R01196, EC 1.2.7.1, 1.2.7.11). Catalysed by pyruvate ferredoxin oxidoreductase alpha subunit: AArcMg_1570; pyruvate ferredoxin oxidoreductase beta subunit: AArcMg_1571; 2-oxoglutarate/2-oxoacid ferredoxin oxidoreductase subunit alpha: AArcMg_2035; 2-oxoglutarate/2-oxoacid ferredoxin oxidoreductase subunit beta: AArcMg_2036.
2. Pyruvate => Phosphoenolpyruvate. ATP + Pyruvate + H2O <=> AMP + Phosphoenolpyruvate + Orthophosphate (R00199, EC 2.7.9.2). Catalysed by pyruvate, water dikinase: AArcMg_0868.
3. Phosphoenolpyruvate => Oxaloacetate. Orthophosphate + Oxaloacetate <=> H2O + Phosphoenolpyruvate + CO2 (R00345, EC 4.1.1.31). Catalysed by phosphoenolpyruvate carboxylase: AArcMg_2018.
4. Oxaloacetate <=> (S)-Malate. Reaction R00342 (AArcMg_0044), as in step 10 of module M00009.
5. (S)-Malate <=> Fumarate. Reaction R01082 (AArcMg_1904), as in step 9 of module M00009.
6. Fumarate <=> Succinate. Reaction R02164 (AArcMg_1333, AArcMg_1343, AArcMg_3361, AArcMg_1342, AArcMg_1340, AArcMg_1341), as in step 8 of module M00009.
7. Succinate <=> Succinyl-CoA. Reaction R00405 (AArcMg_2449, AArcMg_2450), as in step 7 of module M00009.
8. Succinyl-CoA => Succinate semialdehyde. Reaction R09280. No gene is listed for this step.
9. Succinate semialdehyde <=> 4-Hydroxybutanoic acid. Reaction R09281. No gene is listed for this step.
10. 4-Hydroxybutanoic acid => 4-Hydroxybutyryl-CoA. Reaction R09279. No gene is listed for this step.
11. 4-Hydroxybutyryl-CoA <=> Crotonoyl-CoA. Reaction R10782. No gene is listed for this step.
12. Crotonoyl-CoA <=> (S)-3-Hydroxybutanoyl-CoA. (S)-3-Hydroxybutanoyl-CoA <=> Crotonoyl-CoA + H2O (R03026, EC 4.2.1.150, 4.2.1.17). Catalysed by short-chain-enoyl-CoA hydratase: AArcMg_0015, AArcMg_4015; enoyl-CoA hydratase / 3-hydroxyacyl-CoA dehydrogenase: AArcMg_0512, AArcMg_1326.
13. (S)-3-Hydroxybutanoyl-CoA <=> Acetoacetyl-CoA. (S)-3-Hydroxybutanoyl-CoA + NAD+ <=> Acetoacetyl-CoA + NADH + H+ (R01975, EC 1.1.1.35). Catalysed by enoyl-CoA hydratase / 3-hydroxyacyl-CoA dehydrogenase: AArcMg_0512, AArcMg_1326.
14. Acetoacetyl-CoA <=> Acetyl-CoA. 2 Acetyl-CoA <=> CoA + Acetoacetyl-CoA (R00238, EC 2.3.1.9). Catalysed by acetyl-CoA C-acetyltransferase: AArcMg_0997, AArcMg_1138, AArcMg_1662, AArcMg_2632, AArcMg_3039, AArcMg_3137.

[Reductive pentose phosphate cycle (Calvin cycle) (module M00165, partly present)]
1. CO2 + D-Ribulose 1,5-bisphosphate => 3-Phospho-D-glycerate. D-Ribulose 1,5-bisphosphate + CO2 + H2O <=> 2 3-Phospho-D-glycerate (R00024, EC 4.1.1.39). Catalysed by ribulose-bisphosphate carboxylase large chain: AArcMg_2446.
2. 3-Phospho-D-glycerate <=> 3-Phospho-D-glyceroyl phosphate. Reaction R01512 (AArcMg_1076, AArcMg_1654), as in step 7 of module M00001.
3. 3-Phospho-D-glyceroyl phosphate <=> D-Glyceraldehyde 3-phosphate. Reaction R01061 (AArcMg_1075, AArcMg_3369), as in step 6 of module M00001. Alternatively: Reaction R01063 (AArcMg_3369), as in step 6 of module M00001.
4. D-Glyceraldehyde 3-phosphate <=> Glycerone phosphate. Reaction R01015 (AArcMg_2250, AArcMg_2995), as in step 5 of module M00001.
5. D-Glyceraldehyde 3-phosphate + Glycerone phosphate <=> D-Fructose 1,6-bisphosphate. Reaction R01068 (AArcMg_1070, AArcMg_1455), as in step 4 of module M00001.
6. D-Fructose 1,6-bisphosphate => D-Fructose 6-phosphate. D-Fructose 1,6-bisphosphate + H2O <=> D-Fructose 6-phosphate + Orthophosphate (R00762, EC 3.1.3.11). Catalysed by fructose-1,6-bisphosphatase I: AArcMg_1071.
7. D-Fructose 6-phosphate + D-Glyceraldehyde 3-phosphate <=> D-Erythrose 4-phosphate + D-Xylulose 5-phosphate. Reaction R01067. No gene is listed for this step.
8. D-Erythrose 4-phosphate + Glycerone phosphate => Sedoheptulose 1,7-bisphosphate. Sedoheptulose 1,7-bisphosphate <=> Glycerone phosphate + D-Erythrose 4-phosphate (R01829, EC 4.1.2.13). Catalysed by fructose-bisphosphate aldolase, class I: AArcMg_1070.
9. From the product of step 7: D-Erythrose 4-phosphate + D-Fructose 6-phosphate <=> Sedoheptulose 7-phosphate + D-Glyceraldehyde 3-phosphate. Reaction R08575. No gene is listed for this step.
10. From the product of step 8: Sedoheptulose 1,7-bisphosphate => Sedoheptulose 7-phosphate. Reaction R01845. No gene is listed for this step.
11. Sedoheptulose 7-phosphate + D-Glyceraldehyde 3-phosphate <=> D-Ribose 5-phosphate + D-Xylulose 5-phosphate. Reaction R01641. No gene is listed for this step.
12. D-Ribose 5-phosphate <=> D-Ribulose 5-phosphate (R01056, EC 5.3.1.6). Catalysed by ribose 5-phosphate isomerase A: AArcMg_0016.
13. From the product of step 11: D-Xylulose 5-phosphate <=> D-Ribulose 5-phosphate. Reaction R01529. No gene is listed for this step.
14. D-Ribulose 5-phosphate => D-Ribulose 1,5-bisphosphate. Reaction R01523. No gene is listed for this step.

[Methylaspartate cycle (module M00740, partly present)]
1. Oxaloacetate + Acetyl-CoA <=> Citrate. Reaction R00351 (AArcMg_2950), as in step 1 of module M00009.
2. Citrate => cis-Aconitate. Reaction R01325 (AArcMg_1683, AArcMg_2929), as in step 2 of module M00009.
3. cis-Aconitate => Isocitrate. Reaction R01900 (AArcMg_1683, AArcMg_2929), as in step 2 of module M00009.
4. Isocitrate => Oxalosuccinate. Reaction R01899 (AArcMg_3181), as in step 3 of module M00009.
5. Oxalosuccinate => 2-Oxoglutarate. Reaction R00268 (AArcMg_3181), as in step 3 of module M00009.
6. 2-Oxoglutarate <=> L-Glutamate. L-Glutamate + NADP+ + H2O <=> 2-Oxoglutarate + Ammonia + NADPH + H+ (R00248, EC 1.4.1.3). Catalysed by glutamate dehydrogenase (NAD(P)+): AArcMg_1082, AArcMg_1084, AArcMg_2811.
7. L-Glutamate => L-threo-3-Methylaspartate. L-threo-3-Methylaspartate <=> L-Glutamate (R00262, EC 5.4.99.1). Catalysed by methylaspartate mutase sigma subunit: AArcMg_1649, AArcMg_2813; methylaspartate mutase epsilon subunit: AArcMg_1648.
8. L-threo-3-Methylaspartate => Mesaconate. L-threo-3-Methylaspartate <=> Mesaconate + Ammonia (R03696, EC 4.3.1.2). Catalysed by methylaspartate ammonia-lyase: AArcMg_1647.
9. Mesaconate => 2-Methylfumaryl-CoA. Succinyl-CoA + Mesaconate <=> Succinate + 2-Methylfumaryl-CoA (R10904, EC 2.8.3.26). Catalysed by succinyl-CoA:mesaconate CoA transferase: AArcMg_1650.
10. 2-Methylfumaryl-CoA <=> L-erythro-3-Methylmalyl-CoA. L-erythro-3-Methylmalyl-CoA <=> 2-Methylfumaryl-CoA + H2O (R05076, EC 4.2.1.148). Catalysed by 2-methylfumaryl-CoA hydratase: AArcMg_1646, AArcMg_4139.
11. L-erythro-3-Methylmalyl-CoA <=> Glyoxylate. Propanoyl-CoA + Glyoxylate <=> L-erythro-3-Methylmalyl-CoA (R00934, EC 4.1.3.24). Catalysed by beta-methylmalyl-CoA/(S)-malyl-CoA lyase: AArcMg_4138.
12. Glyoxylate + Acetyl-CoA <=> L-Malyl-CoA. Reaction R00473. No gene is listed for this step.
13. L-Malyl-CoA => (S)-Malate. Reaction R10612. No gene is listed for this step.
14. (S)-Malate <=> Oxaloacetate. Reaction R00342 (AArcMg_0044), as in step 10 of module M00009.

[Formaldehyde assimilation, serine pathway (module M00346, partly present)]
1. Glycine => L-Serine. 5,10-Methylenetetrahydrofolate + Glycine + H2O <=> Tetrahydrofolate + L-Serine (R00945, EC 2.1.2.1). Catalysed by glycine hydroxymethyltransferase: AArcMg_1671.
2. L-Serine => Hydroxypyruvate. L-Serine + Glyoxylate <=> Hydroxypyruvate + Glycine (R00588, EC 2.6.1.45). Catalysed by alanine-glyoxylate transaminase / serine-glyoxylate transaminase / serine-pyruvate transaminase: AArcMg_1940.
3. Hydroxypyruvate => D-Glycerate. Reaction R01388. No gene is listed for this step.
4. D-Glycerate => 2-Phospho-D-glycerate. D-Glycerate + ATP <=> 2-Phospho-D-glycerate + ADP (R08572, EC 2.7.1.165). Catalysed by glycerate 2-kinase: AArcMg_2721.
5. 2-Phospho-D-glycerate <=> Phosphoenolpyruvate. Reaction R00658 (AArcMg_2061), as in step 9 of module M00001.
6. Phosphoenolpyruvate => Oxaloacetate. Reaction R00345 (AArcMg_2018), as in step 3 of module M00374.
7. Oxaloacetate <=> (S)-Malate. Reaction R00342 (AArcMg_0044), as in step 10 of module M00009.
8. (S)-Malate => L-Malyl-CoA. Reaction R01256. No gene is listed for this step.
9. L-Malyl-CoA <=> Glyoxylate. Reaction R00473. No gene is listed for this step.
10. Glyoxylate => Glycine. Reaction R00588 (AArcMg_1940), as in step 2 of module M00346.

[Semi-phosphorylative Entner-Doudoroff pathway, gluconate/galactonate => glycerate-3P (module M00633, partly present)]
1. D-Gluconic acid => 2-Dehydro-3-deoxy-D-gluconate. Reaction R01538 (AArcMg_3063), as in step 1 of module M00308.
2. 2-Dehydro-3-deoxy-D-gluconate => 2-Dehydro-3-deoxy-6-phospho-D-gluconate. Reaction R01541 (AArcMg_2969), as in step 2 of module M00308.
3. 2-Dehydro-3-deoxy-6-phospho-D-gluconate <=> D-Glyceraldehyde 3-phosphate + Pyruvate. Reaction R05605 (AArcMg_3061), as in step 3 of module M00308.
4. New starting compound: D-Galactonate => 2-Dehydro-3-deoxy-D-galactonate. D-Galactonate <=> 2-Dehydro-3-deoxy-D-galactonate + H2O (R03033, EC 4.2.1.140). Catalysed by gluconate/galactonate dehydratase: AArcMg_3063.
5. 2-Dehydro-3-deoxy-D-galactonate => 2-Dehydro-3-deoxy-6-phospho-D-galactonate. Reaction R03387. No gene is listed for this step.
6. 2-Dehydro-3-deoxy-6-phospho-D-galactonate => D-Glyceraldehyde 3-phosphate. Reaction R01064. No gene is listed for this step.
7. D-Glyceraldehyde 3-phosphate => 3-Phospho-D-glycerate. D-Glyceraldehyde 3-phosphate + NADP+ + H2O <=> 3-Phospho-D-glycerate + NADPH + H+ (R01058, EC 1.2.1.90). Catalysed by glyceraldehyde-3-phosphate dehydrogenase [NAD(P)+]: AArcMg_1817. Alternatively: D-Glyceraldehyde 3-phosphate + NAD+ + H2O <=> 3-Phospho-D-glycerate + NADH + H+ (R10860, EC 1.2.1.90). Catalysed by glyceraldehyde-3-phosphate dehydrogenase [NAD(P)+]: AArcMg_1817.

[Pentose phosphate pathway, oxidative phase, glucose-6P => ribulose-5P (module M00006, partly present)]
1. beta-D-Glucose 6-phosphate => D-Glucono-1,5-lactone 6-phosphate. beta-D-Glucose 6-phosphate + NAD+ <=> D-Glucono-1,5-lactone 6-phosphate + NADH + H+ (R10907, EC 1.1.1.388). Catalysed by NAD+ dependent glucose-6-phosphate dehydrogenase: AArcMg_0155.
2. D-Glucono-1,5-lactone 6-phosphate => 6-Phospho-D-gluconate. Reaction R02035. No gene is listed for this step.
3. 6-Phospho-D-gluconate => D-Ribulose 5-phosphate. 6-Phospho-D-gluconate + NADP+ <=> D-Ribulose 5-phosphate + CO2 + NADPH + H+ (R01528, EC 1.1.1.44). Catalysed by 6-phosphogluconate dehydrogenase: AArcMg_2921. Alternatively: 6-Phospho-D-gluconate + NAD+ <=> D-Ribulose 5-phosphate + CO2 + NADH + H+ (R10221, EC 1.1.1.343). Catalysed by 6-phosphogluconate dehydrogenase: AArcMg_2921.

[Serine biosynthesis, glycerate-3P => serine (module M00020, partly present)]
1. 3-Phospho-D-glycerate => 3-Phosphonooxypyruvate. 3-Phospho-D-glycerate + NAD+ <=> 3-Phosphonooxypyruvate + NADH + H+ (R01513, EC 1.1.1.95). Catalysed by D-3-phosphoglycerate dehydrogenase / 2-oxoglutarate reductase: AArcMg_0371.
2. 3-Phosphonooxypyruvate => O-Phospho-L-serine. Reaction R04173. No gene is listed for this step.
3. O-Phospho-L-serine => L-Serine. O-Phospho-L-serine + H2O <=> L-Serine + Orthophosphate (R00582, EC 3.1.3.3). Catalysed by phosphoserine phosphatase: AArcMg_0341.

[Further reactions]
Acetyl-CoA => Malonyl-CoA. ATP + Acetyl-CoA + HCO3- <=> ADP + Orthophosphate + Malonyl-CoA (R00742, EC 6.4.1.2). Catalysed by acetyl-CoA/propionyl-CoA/long-chain acyl-CoA carboxylase, biotin carboxylase, biotin carboxyl carrier protein: AArcMg_1306; acetyl-CoA/propionyl-CoA carboxylase carboxyl transferase subunit: AArcMg_1304; acetyl-CoA/propionyl-CoA carboxylase, PccX subunit: AArcMg_1305.
(R)-3-Hydroxybutanoyl-CoA <=> Crotonoyl-CoA. (R)-3-Hydroxybutanoyl-CoA <=> Crotonoyl-CoA + H2O (R03027, EC 4.2.1.55). Catalysed by 3-hydroxybutyryl-CoA dehydratase: AArcMg_2184.
(2S)-Ethylmalonyl-CoA <=> (2R)-Ethylmalonyl-CoA (R09979, EC 5.1.99.1). Catalysed by methylmalonyl-CoA/ethylmalonyl-CoA epimerase: AArcMg_2003.
D-Ribulose 1,5-bisphosphate => 2-Phosphoglycolate + 3-Phospho-D-glycerate. D-Ribulose 1,5-bisphosphate + Oxygen <=> 3-Phospho-D-glycerate + 2-Phosphoglycolate (R03140, EC 4.1.1.39). Catalysed by ribulose-bisphosphate carboxylase large chain: AArcMg_2446.
Glyoxylate + L-Glutamate => 2-Oxoglutarate + Glycine. Glycine + 2-Oxoglutarate <=> Glyoxylate + L-Glutamate (R00372, EC 2.6.1.44). Catalysed by alanine-glyoxylate transaminase / serine-glyoxylate transaminase / serine-pyruvate transaminase: AArcMg_1940.
Glyoxylate => Glycine. L-Alanine + Glyoxylate <=> Pyruvate + Glycine (R00369, EC 2.6.1.44). Catalysed by alanine-glyoxylate transaminase / serine-glyoxylate transaminase / serine-pyruvate transaminase: AArcMg_1940.
5-Formyl-5,6,7,8-tetrahydromethanopterin <=> 5,10-Methenyltetrahydromethanopterin. 5,10-Methenyltetrahydromethanopterin + H2O <=> 5-Formyl-5,6,7,8-tetrahydromethanopterin + H+ (R03464, EC 3.5.4.27). Catalysed by methenyltetrahydromethanopterin cyclohydrolase: AArcMg_2172.
5,10-Methylenetetrahydromethanopterin => 5-Methyl-5,6,7,8-tetrahydromethanopterin. 5,10-Methylenetetrahydromethanopterin + Reduced coenzyme F420 <=> 5-Methyl-5,6,7,8-tetrahydromethanopterin + Coenzyme F420 (R04464, EC 1.5.98.2). Catalysed by 5,10-methylenetetrahydromethanopterin reductase: AArcMg_0283.
Coenzyme M 7-mercaptoheptanoylthreonine-phosphate heterodisulfide => Coenzyme B + Coenzyme M. Coenzyme B + Coenzyme M + 2 Reduced ferredoxin + 2 CO2 + 2 H+ <=> Coenzyme M 7-mercaptoheptanoylthreonine-phosphate heterodisulfide + 2 Oxidized ferredoxin + 2 Formate (R11944, EC 1.8.98.6). Catalysed by formate dehydrogenase (coenzyme F420) alpha subunit: AArcMg_0491.
Acetate => Acetyl-CoA. ATP + Acetate + CoA <=> AMP + Diphosphate + Acetyl-CoA (R00235, EC 6.2.1.1). Catalysed by acetyl-CoA synthetase: AArcMg_0850, AArcMg_0994, AArcMg_1607, AArcMg_1609, AArcMg_3042.
Formate + Tetrahydrofolate => 10-Formyltetrahydrofolate. Tetrahydrofolate + Formate + ATP <=> ADP + Orthophosphate + 10-Formyltetrahydrofolate (R00943, EC 6.3.4.3). Catalysed by formate--tetrahydrofolate ligase: AArcMg_0493, AArcMg_0874.
10-Formyltetrahydrofolate => 5,10-Methenyltetrahydrofolate. 5,10-Methenyltetrahydrofolate + H2O <=> 10-Formyltetrahydrofolate + H+ (R01655, EC 3.5.4.9). Catalysed by methylenetetrahydrofolate dehydrogenase (NADP+) / methenyltetrahydrofolate cyclohydrolase: AArcMg_0481, AArcMg_1672.
5,10-Methenyltetrahydrofolate => 5,10-Methylenetetrahydrofolate. 5,10-Methylenetetrahydrofolate + NADP+ <=> 5,10-Methenyltetrahydrofolate + NADPH (R01220, EC 1.5.1.5). Catalysed by methylenetetrahydrofolate dehydrogenase (NADP+) / methenyltetrahydrofolate cyclohydrolase: AArcMg_0481, AArcMg_1672.
5,10-Methylenetetrahydrofolate => 5-Methyltetrahydrofolate. 5-Methyltetrahydrofolate + NAD+ <=> 5,10-Methylenetetrahydrofolate + NADH + H+ (R07168, EC 1.5.1.54). Catalysed by methylenetetrahydrofolate reductase (NADH): AArcMg_0479.
3-Oxopropanoate => Acetyl-CoA. 3-Oxopropanoate + CoA + NAD+ <=> Acetyl-CoA + CO2 + NADH + H+ (R00705, EC 1.2.1.18, 1.2.1.27). Catalysed by malonate-semialdehyde dehydrogenase (acetylating) / methylmalonate-semialdehyde dehydrogenase: AArcMg_2723.
3-Oxopropanoate => Acetyl-CoA. 3-Oxopropanoate + CoA + NADP+ <=> Acetyl-CoA + CO2 + NADPH + H+ (R00706, EC 1.2.1.18). Catalysed by malonate-semialdehyde dehydrogenase (acetylating) / methylmalonate-semialdehyde dehydrogenase: AArcMg_2723.
Oxaloacetate => Phosphoenolpyruvate. ATP + Oxaloacetate <=> ADP + Phosphoenolpyruvate + CO2 (R00341, EC 4.1.1.49). Catalysed by phosphoenolpyruvate carboxykinase (ATP): AArcMg_1831.
(S)-Malate <=> Pyruvate + CO2. (S)-Malate + NADP+ <=> Pyruvate + CO2 + NADPH + H+ (R00216, EC 1.1.1.40). Catalysed by malate dehydrogenase (oxaloacetate-decarboxylating)(NADP+): AArcMg_2174, AArcMg_4002.
D-Ribose 5-phosphate <=> 5-Phospho-alpha-D-ribose 1-diphosphate. ATP + D-Ribose 5-phosphate <=> AMP + 5-Phospho-alpha-D-ribose 1-diphosphate (R01049, EC 2.7.6.1). Catalysed by ribose-phosphate pyrophosphokinase: AArcMg_0363.
D-Glyceraldehyde => D-Glycerate. D-Glyceraldehyde + H2O + Oxidized ferredoxin <=> D-Glycerate + H+ + Reduced ferredoxin (R08571, EC 1.2.7.5). Catalysed by aldehyde:ferredoxin oxidoreductase: AArcMg_0736, AArcMg_1534, AArcMg_1998, AArcMg_2227, AArcMg_3349.
Pyruvate => Acetyl-CoA. Pyruvate + CoA + NAD+ <=> Acetyl-CoA + CO2 + NADH + H+ (R00209, EC 1.2.1.104). Catalysed by pyruvate dehydrogenase E1 component subunit alpha: AArcMg_2739, AArcMg_3445; pyruvate dehydrogenase E1 component subunit beta: AArcMg_3444; dihydrolipoyl dehydrogenase: AArcMg_3442; pyruvate dehydrogenase E2 component (dihydrolipoyllysine-residue acetyltransferase): AArcMg_3443.
(S)-3-Hydroxybutanoyl-CoA <=> Acetoacetyl-CoA. (S)-3-Hydroxybutanoyl-CoA + NADP+ <=> Acetoacetyl-CoA + NADPH + H+ (R01976, EC 1.1.1.157). Catalysed by 3-hydroxybutyryl-CoA dehydrogenase: AArcMg_3038, AArcMg_4016.
2-Oxoglutarate => Succinyl-CoA. 2-Oxoglutarate + CoA + NAD+ <=> Succinyl-CoA + CO2 + NADH + H+ (R08549, EC 1.2.1.105). Catalysed by dihydrolipoyl dehydrogenase: AArcMg_3442.
alpha-D-Glucose 6-phosphate <=> beta-D-Fructose 6-phosphate (R02740, EC 5.3.1.9). Catalysed by glucose-6-phosphate isomerase: AArcMg_0644.
L-Serine => Ammonia + Pyruvate. L-Serine <=> Pyruvate + Ammonia (R00220, EC 4.3.1.19). Catalysed by threonine dehydratase: AArcMg_0482, AArcMg_2946.
Formate => CO2. Formate + NAD+ <=> H+ + CO2 + NADH (R00519, EC 1.17.1.9). Catalysed by formate dehydrogenase major subunit: AArcMg_2221; formate dehydrogenase iron-sulfur subunit: AArcMg_2222; formate dehydrogenase subunit gamma: AArcMg_2224.
Formate => CO2. Formate + Coenzyme F420 <=> CO2 + Reduced coenzyme F420 (R10797, EC 1.17.98.3). Catalysed by formate dehydrogenase (coenzyme F420) alpha subunit: AArcMg_0491.

[Other genes on the map]
AArcMg_3062: Glucose 1-dehydrogenase [K22969; EC 1.1.1.47]

[Modules complete in this genome]
Cysteine biosynthesis, serine => cysteine (M00021)
Citrate cycle, first carbon oxidation, oxaloacetate => 2-oxoglutarate (M00010)
Citrate cycle, second carbon oxidation, 2-oxoglutarate => oxaloacetate (M00011)
Glycolysis, core module involving three-carbon compounds (M00002)
PRPP biosynthesis, ribose-5P => PRPP (M00005)
Glycolysis (Embden-Meyerhof pathway), glucose => pyruvate (M00001)
Citrate cycle (TCA cycle, Krebs cycle) (M00009)
Propanoyl-CoA metabolism, propanoyl-CoA => succinyl-CoA (M00741)
Glycine cleavage system (M00621)
CAM (Crassulacean acid metabolism), dark (M00168)
Pyruvate oxidation, pyruvate => acetyl-CoA (M00307)
Semi-phosphorylative Entner-Doudoroff pathway, gluconate => glycerate-3P (M00308)
